Thiamine metabolism in Bacillus subtilis subsp spizizenii DV1 B 1
Subsystem of AGORA2 Bacillus subtilis subsp spizizenii DV1 B 1, a genome-scale metabolic model of Bacillus subtilis subsp spizizenii DV1 B 1, version 2.01. It holds 16 reactions and 20 genes.

- 5-amino-1-(5-phospho-D-ribosyl)imidazole + Water → 4-Amino-5-hydroxymethyl-2-methylpyrimidine + glycolaldehyde + 0.5 O2 + hydrogenphosphate in the cytosol. 4-amino-5-hydroxymethyl-2-methylpyrimidine synthetase, encoded by GYQ_RS0104955.
- 4-Amino-5-hydroxymethyl-2-methylpyrimidine + ATP → 4-Amino-2-methyl-5-phosphomethylpyrimidine + ADP + proton in the cytosol. hydroxymethylpyrimidine kinase (ATP) (EC 2.7.1.49), encoded by GYQ_RS0106510.
- 4-Amino-2-methyl-5-phosphomethylpyrimidine + ATP → 2-Methyl-4-amino-5-hydroxymethylpyrimidine diphosphate + ADP in the cytosol. phosphomethylpyrimidine kinase (EC 2.7.4.7), encoded by 1051503.3.1257_18.peg.
- 2-Methyl-4-amino-5-hydroxymethylpyrimidine diphosphate + 4-Methyl-5-(2-phosphoethyl)-thiazole + proton → Diphosphate + Thiamin monophosphate in the cytosol. thiamine-phosphate diphosphorylase (EC 2.5.1.3), encoded by GYQ_RS0119475.
- ATP + Thiamin monophosphate → ADP + Thiamine diphosphate in the cytosol. thiamine-phosphate kinase (EC 2.7.4.16), encoded by GYQ_RS0103325.
- 2-Methyl-4-amino-5-hydroxymethylpyrimidine diphosphate + 4-Methyl-5-[2-(phosphonooxy)ethyl]-1,3-thiazole-2-carboxylate + 2 proton ⇌ Carbon dioxide + Diphosphate + Thiamin monophosphate in the cytosol. Thiamine-phosphate diphosphorylase, encoded by 1051503.3.3868_5.peg.
- 5-amino-1-(5-phospho-D-ribosyl)imidazole + Water + Nicotinamide adenine dinucleotide → 4-Amino-2-methyl-5-phosphomethylpyrimidine + 2 Formate + 3 proton + Nicotinamide adenine dinucleotide - reduced in the cytosol. 4-amino-2-methyl-5-phosphomethylpyrimidine synthetase, no gene assigned.
- 5-amino-1-(5-phospho-D-ribosyl)imidazole + S-Adenosyl-L-methionine → 4-Amino-2-methyl-5-phosphomethylpyrimidine + carbon monoxide + 5-Deoxyadenosine + Formate + 2 proton + L-methionine in the cytosol. 4-amino-2-methyl-5-phosphomethylpyrimidine synthetase, encoded by 1051503.3.939_16.peg.
- Glycine + O2 → Hydrogen peroxide + Iminoglycine in the cytosol. Glycine oxidase (EC 1.4.3.19), encoded by 1051503.3.1253.peg.
- 1-deoxy-D-xylulose 5-phosphate + Iminoglycine + Thiocarboxy-[ThiS protein] ⇌ 2-[(2R,5Z)-2-Carboxy-4-methylthiazol-5(2H)-ylidene]ethyl phosphate + 2 Water + proton + [ThiS protein] in the cytosol. Thiazole synthase, encoded by 1051503.3.1255.peg.
- Glycine + Water + O2 → glyoxylate + Hydrogen peroxide + Ammonium in the cytosol. Glycine oxidase (EC 1.4.3.19, 1.4.3.3), encoded by GYQ_RS0106490.
- Adenylyl-[ThiS protein] + S-sulfanylcysteine-[IscS protein] + Nicotinamide adenine dinucleotide phosphate - reduced ⇌ AMP + HS-[IscS protein] + Nicotinamide adenine dinucleotide phosphate + Thiocarboxy-[ThiS protein] in the cytosol. tRNA uracil 4-sulfurtransferase, encoded by 1051503.3.2934_15.peg.
- ATP + L-cysteine + 1-deoxy-D-xylulose 5-phosphate + L-tyrosine → 4-Hydroxy-benzyl alcohol + 4-Methyl-5-(2-phosphoethyl)-thiazole + L-alanine + AMP + Carbon dioxide + Water + proton + Diphosphate in the cytosol. thiazole phosphate synthesis, encoded by GYQ_RS0106495 and unknown gene and GYQ_RS0106505 and GYQ_RS0106500 and unknown gene and (GYQ_RS0114075 or GYQ_RS0101785 or GYQ_RS0113885).
- ATP + Thiamin → AMP + proton + Thiamine diphosphate in the cytosol. Thiamin Pyrophosphokinase (Ec 2.7.6.2), encoded by GYQ_RS0108810.
- Water + Thiamin → 4-Amino-5-hydroxymethyl-2-methylpyrimidine + 4-Methyl-5-(2-hydroxyethyl)-thiazole + proton in the cytosol. thiaminase (EC 3.5.99.2), encoded by GYQ_RS0106480.
- 4-Methyl-5-(2-hydroxyethyl)-thiazole + ATP → 4-Methyl-5-(2-phosphoethyl)-thiazole + ADP + proton in the cytosol. hydroxyethylthiazole kinase (EC 2.7.1.50), encoded by GYQ_RS0119480.